Transport [c, gm] in Saccharomyces cerevisiae S288C
Subsystem of Model Exported from COBRA Toolbox (hongzhonglu/yeast_GEM_multi_omics_analysis), a genome-scale metabolic model of Saccharomyces cerevisiae S288C. It holds 6 reactions.

1. H2O transport, cytoplasm-Golgi membrane (r_3662)
   H2O (s_0803) ⇌ H2O (s_2994)  (cytoplasm)

2. phosphate transport, cytoplasm-Golgi membrane (r_3663)
   phosphate (s_1322) ⇌ phosphate (s_2995)  (cytoplasm)

3. H+ transport, cytoplasm-Golgi membrane (r_3664)
   H+ (s_0794) ⇌ H+ (s_3146)  (cytoplasm)

4. carbon dioxide transport, cytoplasm-Golgi membrane (r_3665)
   CO2 (s_0456) ⇌ CO2 (s_3147)  (cytoplasm)

5. ATP transport, cytoplasm-Golgi membrane (r_3666)
   ATP (s_0434) ⇌ ATP (s_3359)  (cytoplasm)

6. ADP transport, cytoplasm-Golgi membrane (r_3667)
   ADP (s_0394) ⇌ ADP (s_3360)  (cytoplasm)